Pathway: Pentose phosphate pathway - Mycobacterium intracellulare subsp. chimaera
KEGG pathway mchi00030
Organism: Mycobacterium intracellulare subsp. chimaera (Prokaryotes > Bacteria > Actinomycetota > Mycobacterium)
Derived from the reference map by orthology, which does not show that the pathway is active here.
Class: Metabolism > Carbohydrate metabolism

Pentose phosphate pathway (Pentose phosphate cycle) (module M00004, complete in this genome)
(1) beta-D-Glucose 6-phosphate => D-Glucono-1,5-lactone 6-phosphate. beta-D-Glucose 6-phosphate + NADP+ <=> D-Glucono-1,5-lactone 6-phosphate + NADPH + H+ (R02736, EC 1.1.1.363, 1.1.1.49). Catalysed by glucose-6-phosphate 1-dehydrogenase: AN480_13445, AN480_16720, AN480_06850. Alternatively: beta-D-Glucose 6-phosphate + NAD+ <=> D-Glucono-1,5-lactone 6-phosphate + NADH + H+ (R10907, EC 1.1.1.363). Catalysed by glucose-6-phosphate 1-dehydrogenase: AN480_13445, AN480_16720, AN480_06850.
(2) D-Glucono-1,5-lactone 6-phosphate => 6-Phospho-D-gluconate. D-Glucono-1,5-lactone 6-phosphate + H2O <=> 6-Phospho-D-gluconate (R02035, EC 3.1.1.31). Catalysed by 6-phosphogluconolactonase: AN480_16730.
(3) 6-Phospho-D-gluconate => D-Ribulose 5-phosphate. 6-Phospho-D-gluconate + NADP+ <=> D-Ribulose 5-phosphate + CO2 + NADPH + H+ (R01528, EC 1.1.1.44). Catalysed by 6-phosphogluconate dehydrogenase: AN480_14200, AN480_06855. Alternatively: 6-Phospho-D-gluconate + NAD+ <=> D-Ribulose 5-phosphate + CO2 + NADH + H+ (R10221, EC 1.1.1.343). Catalysed by 6-phosphogluconate dehydrogenase: AN480_14200, AN480_06855.
(4) D-Ribulose 5-phosphate <=> D-Xylulose 5-phosphate (R01529, EC 5.1.3.1). Catalysed by ribulose-phosphate 3-epimerase: AN480_28520, AN480_28555, AN480_16880.
(5) From the product of step 3: D-Ribulose 5-phosphate <=> D-Ribose 5-phosphate. D-Ribose 5-phosphate <=> D-Ribulose 5-phosphate (R01056, EC 5.3.1.6). Catalysed by ribose 5-phosphate isomerase B: AN480_08705.
(6) D-Ribose 5-phosphate + D-Xylulose 5-phosphate <=> Sedoheptulose 7-phosphate + D-Glyceraldehyde 3-phosphate. Sedoheptulose 7-phosphate + D-Glyceraldehyde 3-phosphate <=> D-Ribose 5-phosphate + D-Xylulose 5-phosphate (R01641, EC 2.2.1.1). Catalysed by transketolase: AN480_16710, AN480_28550.
(7) Sedoheptulose 7-phosphate + D-Glyceraldehyde 3-phosphate <=> D-Erythrose 4-phosphate + D-Fructose 6-phosphate (R08575, EC 2.2.1.2). Catalysed by transaldolase: AN480_16715, AN480_16590.
(8) D-Erythrose 4-phosphate + D-Xylulose 5-phosphate <=> D-Fructose 6-phosphate + D-Glyceraldehyde 3-phosphate. D-Fructose 6-phosphate + D-Glyceraldehyde 3-phosphate <=> D-Erythrose 4-phosphate + D-Xylulose 5-phosphate (R01067, EC 2.2.1.1). Catalysed by transketolase: AN480_16710, AN480_28550.
(9) D-Fructose 6-phosphate <=> alpha-D-Glucose 6-phosphate. alpha-D-Glucose 6-phosphate <=> D-Fructose 6-phosphate (R13199, EC 5.3.1.9). Catalysed by glucose-6-phosphate isomerase: AN480_05855.
(10) alpha-D-Glucose 6-phosphate <=> beta-D-Glucose 6-phosphate (R02739, EC 5.3.1.9). Catalysed by glucose-6-phosphate isomerase: AN480_05855.

Formaldehyde assimilation, ribulose monophosphate pathway (module M00345, partly present)
(1) D-Ribulose 5-phosphate + Formaldehyde <=> D-arabino-Hex-3-ulose 6-phosphate. Reaction R05338. No gene is listed for this step.
(2) D-arabino-Hex-3-ulose 6-phosphate <=> D-Fructose 6-phosphate. Reaction R05339. No gene is listed for this step.
(3) D-Fructose 6-phosphate => D-Fructose 1,6-bisphosphate. ATP + D-Fructose 6-phosphate <=> ADP + D-Fructose 1,6-bisphosphate (R00756, EC 2.7.1.11). Catalysed by ATP-dependent phosphofructokinase / diphosphate-dependent phosphofructokinase: AN480_19430.
(4) D-Fructose 1,6-bisphosphate <=> D-Glyceraldehyde 3-phosphate. D-Fructose 1,6-bisphosphate <=> Glycerone phosphate + D-Glyceraldehyde 3-phosphate (R01068, EC 4.1.2.13). Catalysed by fructose-bisphosphate aldolase, class I: AN480_28705, AN480_28570, AN480_26520; fructose-bisphosphate aldolase, class II: AN480_24425.

Further reactions
* D-Ribose 5-phosphate <=> 5-Phospho-alpha-D-ribose 1-diphosphate. ATP + D-Ribose 5-phosphate <=> AMP + 5-Phospho-alpha-D-ribose 1-diphosphate (R01049, EC 2.7.6.1). Catalysed by ribose-phosphate pyrophosphokinase: AN480_06370.
* D-Xylulose 5-phosphate => D-Glyceraldehyde 3-phosphate. D-Xylulose 5-phosphate + Orthophosphate <=> Acetyl phosphate + D-Glyceraldehyde 3-phosphate + H2O (R01621, EC 4.1.2.9). Catalysed by xylulose-5-phosphate/fructose-6-phosphate phosphoketolase: AN480_14120, AN480_28175.
* D-Fructose 6-phosphate <=> D-Fructose 1,6-bisphosphate. Diphosphate + D-Fructose 6-phosphate <=> Orthophosphate + D-Fructose 1,6-bisphosphate (R00764, EC 2.7.1.90). Catalysed by ATP-dependent phosphofructokinase / diphosphate-dependent phosphofructokinase: AN480_19430.
* D-Fructose 1,6-bisphosphate => D-Fructose 6-phosphate. D-Fructose 1,6-bisphosphate + H2O <=> D-Fructose 6-phosphate + Orthophosphate (R00762, EC 3.1.3.11). Catalysed by fructose-1,6-bisphosphatase I / sedoheptulose-1,7-bisphosphatase: AN480_28715; fructose-1,6-bisphosphatase II: AN480_06720.
* alpha-D-Glucose 6-phosphate <=> beta-D-Fructose 6-phosphate (R02740, EC 5.3.1.9). Catalysed by glucose-6-phosphate isomerase: AN480_05855.
* D-Gluconic acid => 6-Phospho-D-gluconate. ATP + D-Gluconic acid <=> ADP + 6-Phospho-D-gluconate (R01737, EC 2.7.1.12). Catalysed by gluconokinase: AN480_12420.
* D-Ribose <=> D-Ribose 5-phosphate. ATP + D-Ribose <=> ADP + D-Ribose 5-phosphate (R01051, EC 2.7.1.15). Catalysed by ribokinase: AN480_08855, AN480_01550.
* alpha-D-Ribose 1-phosphate <=> D-Ribose 5-phosphate (R01057, EC 5.4.2.2). Catalysed by phosphoglucomutase: AN480_20065.
* 2-Deoxy-D-ribose 5-phosphate <=> D-Glyceraldehyde 3-phosphate. 2-Deoxy-D-ribose 5-phosphate <=> D-Glyceraldehyde 3-phosphate + Acetaldehyde (R01066, EC 4.1.2.4). Catalysed by deoxyribose-phosphate aldolase: AN480_23820.
* Deoxyribose <=> 2-Deoxy-D-ribose 5-phosphate. 2-Deoxy-D-ribose 5-phosphate + ADP <=> Deoxyribose + ATP (R02750, EC 2.7.1.15). Catalysed by ribokinase: AN480_08855, AN480_01550.

Modules complete in this genome
* Pentose phosphate pathway (Pentose phosphate cycle) (M00004)
* PRPP biosynthesis, ribose-5P => PRPP (M00005)
* Pentose phosphate pathway, oxidative phase, glucose-6P => ribulose-5P (M00006)
* Pentose phosphate pathway, non-oxidative phase, fructose-6P => ribose-5P (M00007)
